AGORA2 Salmonella enterica subsp enterica serovar Newport str CVM 21539: Nucleotide sugar metabolism
Organism: Salmonella enterica subsp enterica serovar Newport str CVM 21539
6 reactions and 15 genes.

1. GTP:alpha-D-glucose-1-phosphate guanylyltransferase
   D-Glucose 1-phosphate + GTP + H+ → GDP-glucose + Diphosphate  (cytosol)
   Genes: SEEN539_RS26235 or WP_000011581.1

2. CDP-3,6-dideoxy-D-glucose 2-epimerase
   CDP-3,6-dideoxy-D-glucose ⇌ CDP-3,6-dideoxy-D-mannose  (cytosol)
   Genes: WP_000866685.1 or SEEN539_RS44710

3. ADP:glucose-1-phosphate adenylyltransferase
   ADP + D-Glucose 1-phosphate + H+ ⇌ ADP alpha-D-glucoside(2-) + phosphate  (cytosol)
   Genes: WP_001092256.1

4. Glucose-1-Phosphate Thymidylyltransferase, EC 2.7.7.24
   dTTP + D-Glucose 1-phosphate + H+ → dTDP-glucose(2-) + Diphosphate  (cytosol)
   Genes: WP_000676077.1 or WP_000857530.1 or SEEN539_RS40125 or SEEN539_RS44725
   MetaNetX MNXR69063

5. DTDPglucose 4, 6-Dehydratase, EC 4.2.1.46
   dTDP-glucose(2-) → dTDP-4-dehydro-6-deoxy-alpha-D-glucose(2-) + H2O  (cytosol)
   Genes: WP_000822143.1 or WP_000697840.1 or SEEN539_RS44720 or SEEN539_RS40115
   MetaNetX MNXR5009

6. ATP:D-ribose-5-phosphate 1-phosphotransferase
   ATP + alpha-D-Ribose 5-phosphate ⇌ ADP + H+ + D-Ribose 1,5-bisphosphate  (cytosol)
   Genes: WP_000068095.1 or SEEN539_RS43235